Cell wall biosynthesis in Bacteroides thetaiotaomicron
Subsystem of Bacteroides thetaiotaomicron VPI-5482 (mmundy42/cobrababel), a genome-scale metabolic model of Bacteroides thetaiotaomicron. It holds 20 reactions and 8 genes.
The model file names no subsystems; reactions are grouped by the subsystem or pathway that their identifiers have in BiGG, VMH, KEGG or MetaCyc, so a group may be only a fragment of its pathway.

reaction | equation | compartment | EC | gene rule | PMID
CDP-glycerol polyglycerophosphate glycerophosphotransferase | N-Acetyl-beta-D-mannosaminyl-1,4-N-acetyl-D- glucosaminyldiphosphoundecaprenol + 45 CDPglycerol <-> 45 CMP + 45 H+ + Prenol-45n teichoic acid | cytosol | - | 6666666.58896.peg.1827 [g167] or 6666666.58896.peg.1760 [g168] | -
Peptidoglycan subunit synthesis | Peptidoglycan polymer (n-1 subunits) + H+ + Undecaprenyl-diphospho-N-acetylmuramoyl-(N-acetylglucosamine)-L-ala-D-glu-meso-2,6-diaminopimeloyl-D-ala-D-ala -> Peptidoglycan polymer (n subunits) + CO2 + Undecaprenyl diphosphate | cytosol | - | 6666666.58896.peg.176 [g516] or 6666666.58896.peg.2678 [g517] | -
myristoyl-lipoteichoic acid synthesis (n=24), linked, unsubstituted | 24 CDPglycerol + Diglucosyl-1,2 dimyristoylglycerol <-> 24 CMP + 24 H+ + Myristoyllipoteichoic acid (n=24), linked, unsubstituted | cytosol | 2.7.8.12 | 6666666.58896.peg.1827 [g167] or 6666666.58896.peg.1760 [g168] | -
myristoyl-lipoteichoic acid synthesis (n=24), linked, N-acetylglucosamine substituted | Myristoyllipoteichoic acid (n=24), linked, unsubstituted + 24 UDP-N-acetyl-alpha-D-glucosamine(2-) <-> 24 H+ + Myristoyllipoteichoic acid (n=24), linked, N-acetyl-D-glucosamine + 24 UDP | cytosol | 2.7.8.- | 6666666.58896.peg.62 [g33] or 6666666.58896.peg.417 [g34] or 6666666.58896.peg.3084 [g35] or 6666666.58896.peg.1426 [g36] | -
palmitoyl-lipoteichoic acid synthesis (n=24), linked, unsubstituted | 24 CDPglycerol + Diglucosyl-1,2 dipalmitoylglycerol <-> 24 CMP + 24 H+ + Palmitoyllipoteichoic acid (n=24), linked, unsubstituted | cytosol | 2.7.8.12 | 6666666.58896.peg.1827 [g167] or 6666666.58896.peg.1760 [g168] | -
palmitoyl-lipoteichoic acid synthesis (n=24), linked, N-acetylglucosamine substituted | Palmitoyllipoteichoic acid (n=24), linked, unsubstituted + 24 UDP-N-acetyl-alpha-D-glucosamine(2-) <-> 24 H+ + Palmitoyllipoteichoic acid (n=24), linked, N-acetyl-D-glucosamine + 24 UDP | cytosol | 2.7.8.- | 6666666.58896.peg.62 [g33] or 6666666.58896.peg.417 [g34] or 6666666.58896.peg.3084 [g35] or 6666666.58896.peg.1426 [g36] | -
stearoyl-lipoteichoic acid synthesis (n=24), linked, unsubstituted | 24 CDPglycerol + Diglucosyl-1,2 distearoylglycerol <-> 24 CMP + 24 H+ + Stearoyllipoteichoic acid (n=24), linked, unsubstituted | cytosol | 2.7.8.12 | 6666666.58896.peg.1827 [g167] or 6666666.58896.peg.1760 [g168] | -
stearoyl-lipoteichoic acid synthesis (n=24), linked, N-acetylglucosamine substituted | Stearoyllipoteichoic acid (n=24), linked, unsubstituted + 24 UDP-N-acetyl-alpha-D-glucosamine(2-) <-> 24 H+ + Stearoyllipoteichoic acid (n=24), linked, N-acetyl-D-glucosamine + 24 UDP | cytosol | 2.7.8.- | 6666666.58896.peg.62 [g33] or 6666666.58896.peg.417 [g34] or 6666666.58896.peg.3084 [g35] or 6666666.58896.peg.1426 [g36] | -
anteisopentadecanoyl-lipoteichoic acid synthesis (n=24), linked, unsubstituted | 24 CDPglycerol + Diglucosyl-1,2 dianteisopentadecanoylglycerol <-> Anteisopentadecanoyllipoteichoic acid (n=24), linked, unsubstituted + 24 CMP + 24 H+ | cytosol | 2.7.8.12 | 6666666.58896.peg.1827 [g167] or 6666666.58896.peg.1760 [g168] | -
anteisopentadecanoyl-lipoteichoic acid synthesis (n=24), linked, N-acetylglucosamine substituted | Anteisopentadecanoyllipoteichoic acid (n=24), linked, unsubstituted + 24 UDP-N-acetyl-alpha-D-glucosamine(2-) <-> Anteisopentadecanoyllipoteichoic acid (n=24), linked, N-acetyl-D-glucosamine + 24 H+ + 24 UDP | cytosol | 2.7.8.- | 6666666.58896.peg.62 [g33] or 6666666.58896.peg.417 [g34] or 6666666.58896.peg.3084 [g35] or 6666666.58896.peg.1426 [g36] | -
anteisoheptadecanoyl-lipoteichoic acid synthesis (n=24), linked, unsubstituted | 24 CDPglycerol + Diglucosyl-1,2 dianteisoheptadecanoylglycerol <-> Anteisoheptadecanoyllipoteichoic acid (n=24), linked, unsubstituted + 24 CMP + 24 H+ | cytosol | 2.7.8.12 | 6666666.58896.peg.1827 [g167] or 6666666.58896.peg.1760 [g168] | -
anteisoheptadecanoyl-lipoteichoic acid synthesis (n=24), linked, N-acetylglucosamine substituted | Anteisoheptadecanoyllipoteichoic acid (n=24), linked, unsubstituted + 24 UDP-N-acetyl-alpha-D-glucosamine(2-) <-> Anteisoheptadecanoyllipoteichoic acid (n=24), linked, N-acetyl-D-glucosamine + 24 H+ + 24 UDP | cytosol | 2.7.8.- | 6666666.58896.peg.62 [g33] or 6666666.58896.peg.417 [g34] or 6666666.58896.peg.3084 [g35] or 6666666.58896.peg.1426 [g36] | -
isotetradecanoyl-lipoteichoic acid synthesis (n=24), linked, unsubstituted | 24 CDPglycerol + Diglucosyl-1,2 diisotetradecanoylglycerol <-> 24 CMP + 24 H+ + Isotetradecanoyllipoteichoic acid (n=24), linked, unsubstituted | cytosol | 2.7.8.12 | 6666666.58896.peg.1827 [g167] or 6666666.58896.peg.1760 [g168] | -
isotetradecanoyl-lipoteichoic acid synthesis (n=24), linked, N-acetylglucosamine substituted | Isotetradecanoyllipoteichoic acid (n=24), linked, unsubstituted + 24 UDP-N-acetyl-alpha-D-glucosamine(2-) <-> 24 H+ + Isotetradecanoyllipoteichoic acid (n=24), linked, N-acetyl-D-glucosamine + 24 UDP | cytosol | 2.7.8.- | 6666666.58896.peg.62 [g33] or 6666666.58896.peg.417 [g34] or 6666666.58896.peg.3084 [g35] or 6666666.58896.peg.1426 [g36] | -
isopentadecanoyl-lipoteichoic acid synthesis (n=24), linked, unsubstituted | 24 CDPglycerol + Diglucosyl-1,2 diisopentadecanoylglycerol <-> 24 CMP + 24 H+ + Isopentadecanoyllipoteichoic acid (n=24), linked, unsubstituted | cytosol | 2.7.8.12 | 6666666.58896.peg.1827 [g167] or 6666666.58896.peg.1760 [g168] | -
isopentadecanoyl-lipoteichoic acid synthesis (n=24), linked, N-acetylglucosamine substituted | Isopentadecanoyllipoteichoic acid (n=24), linked, unsubstituted + 24 UDP-N-acetyl-alpha-D-glucosamine(2-) <-> 24 H+ + Isopentadecanoyllipoteichoic acid (n=24), linked, N-acetyl-D-glucosamine + 24 UDP | cytosol | 2.7.8.- | 6666666.58896.peg.62 [g33] or 6666666.58896.peg.417 [g34] or 6666666.58896.peg.3084 [g35] or 6666666.58896.peg.1426 [g36] | -
isohexadecanoyl-lipoteichoic acid synthesis (n=24), linked, unsubstituted | 24 CDPglycerol + Diglucosyl-1,2 diisohexadecanoylglycerol <-> 24 CMP + 24 H+ + Isohexadecanoyllipoteichoic acid (n=24), linked, unsubstituted | cytosol | 2.7.8.12 | 6666666.58896.peg.1827 [g167] or 6666666.58896.peg.1760 [g168] | -
isohexadecanoyl-lipoteichoic acid synthesis (n=24), linked, N-acetylglucosamine substituted | Isohexadecanoyllipoteichoic acid (n=24), linked, unsubstituted + 24 UDP-N-acetyl-alpha-D-glucosamine(2-) <-> 24 H+ + Isohexadecanoyllipoteichoic acid (n=24), linked, N-acetyl-D-glucosamine + 24 UDP | cytosol | 2.7.8.- | 6666666.58896.peg.62 [g33] or 6666666.58896.peg.417 [g34] or 6666666.58896.peg.3084 [g35] or 6666666.58896.peg.1426 [g36] | -
isoheptadecanoyl-lipoteichoic acid synthesis (n=24), linked, unsubstituted | 24 CDPglycerol + Diglucosyl-1,2 diisoheptadecanoylglycerol <-> 24 CMP + 24 H+ + Isoheptadecanoyllipoteichoic acid (n=24), linked, unsubstituted | cytosol | 2.7.8.12 | 6666666.58896.peg.1827 [g167] or 6666666.58896.peg.1760 [g168] | -
isoheptadecanoyl-lipoteichoic acid synthesis (n=24), linked, N-acetylglucosamine substituted | Isoheptadecanoyllipoteichoic acid (n=24), linked, unsubstituted + 24 UDP-N-acetyl-alpha-D-glucosamine(2-) <-> 24 H+ + Isoheptadecanoyllipoteichoic acid (n=24), linked, N-acetyl-D-glucosamine + 24 UDP | cytosol | 2.7.8.- | 6666666.58896.peg.62 [g33] or 6666666.58896.peg.417 [g34] or 6666666.58896.peg.3084 [g35] or 6666666.58896.peg.1426 [g36] | -